inulin degradation in an organism or community that the file does not name
Subsystem of SRR22360833_bin.19 (ParkinsonLab/Chicken_microbiome), a genome-scale metabolic model of an organism or community that the file does not name. It holds 5 reactions and 1 gene.

- H2O + Melitose → D-Fructose + Melibiose in the cytosol. Raffinose fructohydrolase (EC 3.2.1.26), encoded by k141_3248_28925_30610.
- H2O + Stachyose → D-Fructose + Manninotriose in the cytosol. Stachyose fructohydrolase (EC 3.2.1.26), encoded by k141_3248_28925_30610.
- H2O + 6-Phosphosucrose → D-Fructose + D-glucose-6-phosphate in the cytosol. Sucrose 6-phosphate fructohydrolase (EC 3.2.1.26), encoded by k141_3248_28925_30610.
- H2O + Sucrose → ALPHA-D-GLUCOSE + FRUCTOSE in the cytosol. sucrose alpha-glucohydrolase (EC 3.2.1.26, 3.2.1.48), encoded by k141_3248_28925_30610.
- H2O + 6-Phosphosucrose → FRUCTOSE + 6-O-phosphonato-alpha-D-glucopyranose in the cytosol. R06102 (EC 3.2.1.26), encoded by k141_3248_28925_30610.